Fatty acid biosynthesis in bacterium LF-3
Subsystem of 1504823.0 (lanl/friendlyNets), a genome-scale metabolic model of bacterium LF-3. It holds 27 reactions and 10 genes.
The model file names no subsystems; reactions are grouped by the subsystem or pathway that their identifiers have in BiGG, VMH, KEGG or MetaCyc, so a group may be only a fragment of its pathway.

1. Dodecanoyl-[acyl-carrier protein]:malonyl-CoA C-acyltransferase(decarboxylating, oxoacyl- and enoyl-reducing) (rxn05324_c0), EC 1.3.1.9, 2.3.1.86
   (2E)-Dodecenoyl-[acp] + NADH + 2 H+ → Dodecanoyl-ACP + NAD  (cytosol)
   Genes: MDA1353948.1

2. dodecanoyl-[acyl-carrier-protein]:malonyl-[acyl-carrier-protein] C-acyltransferase (decarboxylating) (rxn05345_c0), EC 2.3.1.179, 2.3.1.180, 2.3.1.41
   Dodecanoyl-ACP + Malonyl-acyl-carrierprotein- → 3-oxotetradecanoyl-acp + CO2 + ACP  (cytosol)
   Genes: MDA1354433.1 or MDA1352848.1

3. (3R)-3-Hydroxytetradecanoyl-[acyl-carrier-protein]:NADP+ oxidoreductase (rxn05342_c0), EC 1.1.1.100, 2.3.1.85, 2.3.1.86
   HMA + NADP ⇌ NADPH + 3-oxotetradecanoyl-acp  (cytosol)
   Genes: MDA1352850.1

4. [Acyl-carrier-protein] acetyltransferase (rxn05458_c0)
   hexadecanoyl-acp + CoA + H+ ⇌ Palmitoyl-CoA + ACP  (cytosol)
   Genes: MDA1352851.1

5. Malonyl-CoA:[acyl-carrier-protein] S-malonyltransferase (rxn05465_c0), EC 2.3.1.39, 2.3.1.85, 2.3.1.86
   H+ + Malonyl-CoA + ACP ⇌ CoA + Malonyl-acyl-carrierprotein-  (cytosol)
   Genes: MDA1352849.1 or MDA1352851.1

6. butyryl-[acyl-carrier protein]:malonyl-[acyl-carrier-protein] C-acyltransferase (decarboxylating) (rxn05346_c0), EC 2.3.1.179, 2.3.1.180, 2.3.1.41
   Butyryl-ACP + Malonyl-acyl-carrierprotein- → 3-Oxohexanoyl-[acp] + CO2 + ACP  (cytosol)
   Genes: MDA1354433.1 or MDA1352848.1

7. (3R)-3-Hydroxyhexanoyl-[acyl-carrier-protein]:NADP+ oxidoreductase (rxn05337_c0), EC 1.1.1.100, 2.3.1.85, 2.3.1.86
   D-3-Hydroxyhexanoyl-[acp] + NADP ⇌ NADPH + 3-Oxohexanoyl-[acp]  (cytosol)
   Genes: MDA1352850.1

8. acetyl-CoA:[acyl-carrier-protein] S-acetyltransferase (rxn05349_c0), EC 2.3.1.179, 2.3.1.180, 2.3.1.38
   Acetyl-CoA + ACP ⇌ CoA + Acetyl-ACP  (cytosol)
   Genes: MDA1352849.1

9. Acyl-[acyl-carrier-protein]:malonyl-[acyl-carrier-protein] C-acyltransferase (decarboxylating) (rxn05347_c0), EC 2.3.1.179, 2.3.1.180, 2.3.1.41
   Acetyl-ACP + Malonyl-acyl-carrierprotein- → CO2 + Acetoacetyl-ACP + ACP  (cytosol)
   Genes: MDA1354433.1 or MDA1352848.1

10. (3R)-3-Hydroxybutanoyl-[acyl-carrier protein]:NADP+ oxidoreductase (rxn05339_c0), EC 1.1.1.100, 2.3.1.85, 2.3.1.86
   (R)-3-Hydroxybutanoyl-[acyl-carrier protein] + NADP ⇌ NADPH + Acetoacetyl-ACP  (cytosol)
   Genes: MDA1352850.1

11. hexanoyl-[acyl-carrier protein]:malonyl-[acyl-carrier-protein] C-acyltransferase (decarboxylating) (rxn05350_c0), EC 2.3.1.179, 2.3.1.180, 2.3.1.41
   Hexanoyl-ACP + H+ + Malonyl-acyl-carrierprotein- → 3-oxooctanoyl-acp + CO2 + ACP  (cytosol)
   Genes: MDA1354433.1 or MDA1352848.1

12. (3R)-3-Hydroxyoctanoyl-[acyl-carrier-protein]:NADP+ oxidoreductase (rxn05341_c0), EC 1.1.1.100, 2.3.1.85, 2.3.1.86
   (R)-3-Hydroxyoctanoyl-[acyl-carrier protein] + NADP ⇌ NADPH + H+ + 3-oxooctanoyl-acp  (cytosol)
   Genes: MDA1352850.1

13. FabH (rxn08766_c0), EC 2.3.1.180
   Acetyl-CoA + Malonyl-acyl-carrierprotein- → Acetoacetyl-ACP + CoA + CO2  (cytosol)
   Genes: MDA1352852.1

14. Decanoyl-[acyl-carrier protein]:malonyl-[acyl-carrier-protein] C-acyltransferase (decarboxylating) (rxn05348_c0), EC 2.3.1.179, 2.3.1.180, 2.3.1.41
   Decanoyl-ACP + Malonyl-acyl-carrierprotein- → 3-oxododecanoyl-acp + CO2 + ACP  (cytosol)
   Genes: MDA1354433.1 or MDA1352848.1

15. (3R)-3-Hydroxydodecanoyl-[acyl-carrier-protein]:NADP+ oxidoreductase (rxn05340_c0), EC 1.1.1.100, 2.3.1.85, 2.3.1.86
   D-3-Hydroxydodecanoyl-[acp] + NADP ⇌ NADPH + 3-oxododecanoyl-acp  (cytosol)
   Genes: MDA1352850.1

16. Tetradecanoyl-[acyl-carrier protein]:malonyl-[acyl-carrier-protein] C-acyltransferase (decarboxylating) (rxn05344_c0), EC 2.3.1.179, 2.3.1.180, 2.3.1.41
   Myristoyl-ACP + Malonyl-acyl-carrierprotein- → CO2 + 3-oxohexadecanoyl-acp + ACP  (cytosol)
   Genes: MDA1354433.1 or MDA1352848.1

17. (3R)-3-Hydroxypalmitoyl-[acyl-carrier-protein]:NADP+ oxidoreductase (rxn05336_c0), EC 1.1.1.100, 2.3.1.85, 2.3.1.86
   R-3-hydroxypalmitoyl-acyl-carrierprotein- + NADP ⇌ 3-oxohexadecanoyl-acp + NADPH  (cytosol)
   Genes: MDA1352850.1

18. Octanoyl-[acyl-carrier protein]:malonyl-[acyl-carrier-protein] C-acyltransferase (decarboxylating) (rxn05343_c0), EC 2.3.1.179, 2.3.1.180, 2.3.1.41
   Octanoyl-ACP + Malonyl-acyl-carrierprotein- → CO2 + 3-oxodecanoyl-acp + ACP  (cytosol)
   Genes: MDA1354433.1 or MDA1352848.1

19. (3R)-3-Hydroxydecanoyl-[acyl-carrier-protein]:NADP+ oxidoreductase (rxn05338_c0), EC 1.1.1.100, 2.3.1.85, 2.3.1.86
   (R)-3-Hydroxydecanoyl-[acyl-carrier protein] + NADP ⇌ 3-oxodecanoyl-acp + NADPH + H+  (cytosol)
   Genes: MDA1352850.1

20. Decanoyl-[acyl-carrier protein]:malonyl-CoA C-acyltransferase(decarboxylating, oxoacyl- and enoyl-reducing) (rxn05327_c0), EC 1.3.1.9, 2.3.1.86
   (2E)-Decenoyl-[acp] + NADH + 2 H+ → NAD + Decanoyl-ACP  (cytosol)
   Genes: MDA1353948.1

21. Butyryl-[acyl-carrier protein]:malonyl-CoA C-acyltransferase(decarboxylating, oxoacyl- and enoyl-reducing) (rxn05322_c0), EC 1.3.1.9, 2.3.1.86
   But-2-enoyl-[acyl-carrier protein] + NADH + 2 H+ → NAD + Butyryl-ACP  (cytosol)
   Genes: MDA1353948.1

22. Octanoyl-[acyl-carrier protein]:malonyl-CoA C-acyltransferase(decarboxylating, oxoacyl- and enoyl-reducing) (rxn05325_c0), EC 1.3.1.9, 2.3.1.86
   (2E)-Octenoyl-[acp] + NADH + H+ → NAD + Octanoyl-ACP  (cytosol)
   Genes: MDA1353948.1

23. Palmitate:CoA ligase (AMP-forming) (rxn00947_c0), EC 6.2.1.3
   ATP + CoA + Palmitate → PPi + AMP + H+ + Palmitoyl-CoA  (cytosol)
   Genes: MDA1353175.1

24. Acetyl-CoA:carbon-dioxide ligase (ADP-forming) (rxn00533_c0), EC 6.4.1.2
   ATP + Acetyl-CoA + H2CO3 → ADP + Phosphate + H+ + Malonyl-CoA  (cytosol)
   Genes: MDA1353616.1 or MDA1353615.1

25. Hexadecanoyl-[acyl-carrier protein]:malonyl-CoA C-acyltransferase(decarboxylating, oxoacyl- and enoyl-reducing) (rxn05328_c0), EC 1.3.1.9, 2.3.1.86
   (2E)-Hexadecenoyl-[acp] + NADH + H+ → NAD + hexadecanoyl-acp  (cytosol)
   Genes: MDA1353948.1

26. Tetradecanoyl-[acyl-carrier protein]:malonyl-CoA C-acyltransferase(decarboxylating, oxoacyl- and enoyl-reducing) (rxn05323_c0), EC 1.3.1.9, 2.3.1.86
   (2E)-Tetradecenoyl-[acp] + NADH + 2 H+ → NAD + Myristoyl-ACP  (cytosol)
   Genes: MDA1353948.1

27. Hexanoyl-[acyl-carrier protein]:malonyl-CoA C-acyltransferase(decarboxylating, oxoacyl- and enoyl-reducing) (rxn05326_c0), EC 1.3.1.9, 2.3.1.86
   (2E)-Hexenoyl-[acp] + NADH + H+ → NAD + Hexanoyl-ACP  (cytosol)
   Genes: MDA1353948.1